One subsystem of MAG4 (Sahak212/metabolic_models), a genome-scale metabolic model of an organism or community that the file does not name: 4 reactions and 2 genes.

1. (R)-4'-Phosphopantothenate:L-cysteine ligase, EC 6.3.2.5
   CTP + L-Cysteine + 4-phosphopantothenate => PPi + 2 H+ + CMP + (R)-4'-Phosphopantothenoyl-L-cysteine  (cytosol)
   Genes: contig_4_62590_61409

2. N-[(R)-4'-Phosphopantothenoyl]-L-cysteine carboxy-lyase, EC 4.1.1.36
   H+ + (R)-4'-Phosphopantothenoyl-L-cysteine => CO2 + Phosphopantetheine  (cytosol)
   Genes: contig_4_62590_61409

3. ATP:pantetheine-4'-phosphate adenylyltransferase, EC 2.7.7.3
   ATP + Phosphopantetheine <=> PPi + Dephospho-CoA  (cytosol)
   Genes: contig_4_29662_29195

4. (R)-4'-Phosphopantothenate:L-cysteine ligase, EC 6.3.2.5
   ATP + L-Cysteine + 4-phosphopantothenate => PPi + 2 H+ + AMP + (R)-4'-Phosphopantothenoyl-L-cysteine  (cytosol)
   Genes: contig_4_62590_61409

Subsystem: coenzyme A biosynthesis I (prokaryotic)